# Lysine degradation - Asticcacaulis sp. MM231
KEGG pathway astm00310
Organism: Asticcacaulis sp. MM231 (Prokaryotes > Bacteria > Alphaproteobacteria > Asticcacaulis)
Derived from the reference map by orthology, which does not show that the pathway is active here.
Only part of this genome's gene assignments is listed here.
Class: Metabolism > Amino acid metabolism

## Lysine degradation, bacteria, L-lysine => glutarate => succinate/acetyl-CoA (module M00957, partly present)
Step 1: L-Lysine => 5-Aminopentanamide. Reaction R00449.
Step 2: 5-Aminopentanamide => 5-Aminopentanoate. Reaction R02273.
Step 3: 5-Aminopentanoate <=> 5-Oxopentanoate. 5-Aminopentanoate + 2-Oxoglutarate <=> 5-Oxopentanoate + L-Glutamate (R02274, EC 2.6.1.48). Catalysed by 4-aminobutyrate aminotransferase / (S)-3-amino-2-methylpropionate transaminase / 5-aminovalerate transaminase: puuE_1 (MMA231_00561).
Step 4: 5-Oxopentanoate <=> Glutarate. 5-Oxopentanoate + NAD+ + H2O <=> Glutarate + NADH + H+ (R02401, EC 1.2.1.20). Catalysed by succinate-semialdehyde dehydrogenase / glutarate-semialdehyde dehydrogenase: gabD_1 (MMA231_01532), gabD_2 (MMA231_03633), gabD1 (MMA231_03697).
Step 5: Glutarate + 2-Oxoglutarate => (S)-2-Hydroxyglutarate + Succinate. Reaction R12216.
Step 6: (S)-2-Hydroxyglutarate => 2-Oxoglutarate. Reaction R12217.
Step 7: From the product of step 4: Glutarate => Glutaryl-CoA. Glutarate + Succinyl-CoA <=> Glutaryl-CoA + Succinate (R13035, EC 2.8.3.-). Catalysed by glutaryl-CoA transferase: yfdE (MMA231_02741).
Step 8: Glutaryl-CoA => Crotonoyl-CoA. Glutaryl-CoA + Electron-transferring flavoprotein <=> Crotonoyl-CoA + Reduced electron-transferring flavoprotein + CO2 (R02488, EC 1.3.8.6). Catalysed by glutaryl-CoA dehydrogenase: acdA_2 (MMA231_02740).
Step 9: Crotonoyl-CoA => (S)-3-Hydroxybutanoyl-CoA. (S)-3-Hydroxybutanoyl-CoA <=> Crotonoyl-CoA + H2O (R03026, EC 4.2.1.17). Catalysed by 3-hydroxyacyl-CoA dehydrogenase / enoyl-CoA hydratase / 3-hydroxybutyryl-CoA epimerase: fadJ (MMA231_02430).
Step 10: (S)-3-Hydroxybutanoyl-CoA <=> Acetoacetyl-CoA. (S)-3-Hydroxybutanoyl-CoA + NAD+ <=> Acetoacetyl-CoA + NADH + H+ (R01975, EC 1.1.1.35). Catalysed by 3-hydroxyacyl-CoA dehydrogenase / enoyl-CoA hydratase / 3-hydroxybutyryl-CoA epimerase: fadJ.
Step 11: Acetoacetyl-CoA => Acetyl-CoA. 2 Acetyl-CoA <=> CoA + Acetoacetyl-CoA (R00238, EC 2.3.1.9). Catalysed by acetyl-CoA C-acetyltransferase: phaA (MMA231_01064), thlA (MMA231_01493), fadA (MMA231_02431).

## Further reactions
- L-Lysine <=> D-Lysine (R00460, EC 5.1.1.10). Catalysed by amino-acid racemase: argR (MMA231_02157).
- L-2-Aminoadipate 6-semialdehyde <=> L-2-Aminoadipate (R13037). Catalysed by L-aminoadipate-semialdehyde dehydrogenase: davD (MMA231_02739).
- [Dihydrolipoyllysine-residue succinyltransferase] S-glutaryldihydrolipoyllysine => Glutaryl-CoA. Glutaryl-CoA + Enzyme N6-(dihydrolipoyl)lysine <=> CoA + [Dihydrolipoyllysine-residue succinyltransferase] S-glutaryldihydrolipoyllysine (R02571, EC 2.3.1.61). Catalysed by 2-oxoglutarate dehydrogenase E2 component (dihydrolipoamide succinyltransferase): MMA231_00036.
- Enzyme N6-(dihydrolipoyl)lysine => Enzyme N6-(lipoyl)lysine. Enzyme N6-(dihydrolipoyl)lysine + NAD+ <=> Enzyme N6-(lipoyl)lysine + NADH + H+ (R07618, EC 1.8.1.4). Catalysed by dihydrolipoyl dehydrogenase: lpd3_2 (MMA231_01950).
- D-Lysine <=> 6-Amino-2-oxohexanoate. D-Lysine + 2-Oxo acid <=> 6-Amino-2-oxohexanoate + D-Amino acid (R02851, EC 2.6.1.21). Catalysed by D-alanine transaminase: dat (MMA231_01930).
